Citrate cycle (TCA cycle) in Saccharomyces cerevisiae S288C
Subsystem of Model Exported from COBRA Toolbox (hongzhonglu/yeast_GEM_multi_omics_analysis), a genome-scale metabolic model of Saccharomyces cerevisiae S288C. It holds 17 reactions and 23 genes.

1. citrate to cis-aconitate(3-), cytoplasmic (r_0303)
   citrate <-> cis-aconitate + H2O  (cytoplasm)
   Genes: ACO1 [YLR304C]

2. cis-aconitate(3-) to isocitrate (r_2305)
   cis-aconitate + H2O <-> isocitrate  (cytoplasm)
   Genes: ACO1 [YLR304C]

3. fumarase, cytoplasmic (r_0452)
   fumarate + H2O <-> (S)-malate  (cytoplasm)
   Genes: FUM1 [YPL262W]

4. malate dehydrogenase, cytoplasmic (r_0714)
   (S)-malate + NAD <-> H+ + NADH + oxaloacetate  (cytoplasm)
   Genes: MDH2 [YOL126C]

5. malate dehydrogenase, peroxisomal (r_0715)
   (S)-malate + NAD <-> H+ + NADH + oxaloacetate  (cytoplasm)
   Genes: MDH3 [YDL078C]

6. citrate synthase, peroxisomal (r_0301)
   acetyl-CoA + H2O + oxaloacetate -> citrate + CoA + H+  (cytoplasm)
   Genes: CIT2 [YCR005C]

7. cis-aconitate(3-) to isocitrate (r_0280)
   cis-aconitate + H2O <-> isocitrate  (cytoplasm)
   Genes: ACO1 [YLR304C]

8. isocitrate dehydrogenase (NAD+) (r_0658)
   isocitrate + NAD -> 2-oxoglutarate + CO2 + NADH  (cytoplasm)
   Genes: IDH1 [YNL037C] and IDH2 [YOR136W]

9. oxoglutarate dehydrogenase (lipoamide) (r_0832)
   2-oxoglutarate + H+ + lipoamide -> CO2 + S(8)-succinyldihydrolipoamide  (cytoplasm)
   Genes: (KGD2 [YDR148C] and LPD1 [YFL018C] and KGD1 [YIL125W] and KGD4 [YFR049W]) or (KGD2 [YDR148C] and LPD1 [YFL018C] and KGD1 [YIL125W])

10. oxoglutarate dehydrogenase (dihydrolipoamide S-succinyltransferase) (r_0831)
   CoA + S(8)-succinyldihydrolipoamide -> dihydrolipoamide + succinyl-CoA  (cytoplasm)
   Genes: (KGD2 [YDR148C] and LPD1 [YFL018C] and KGD1 [YIL125W] and KGD4 [YFR049W]) or (KGD2 [YDR148C] and LPD1 [YFL018C] and KGD1 [YIL125W])

11. succinate-CoA ligase (ADP-forming) (r_1022)
   ADP + phosphate + succinyl-CoA -> ATP + CoA + succinate  (cytoplasm)
   Genes: LSC2 [YGR244C] and LSC1 [YOR142W]

12. succinate dehydrogenase (ubiquinone-6) (r_1021)
   succinate + ubiquinone-6 <-> fumarate + ubiquinol-6  (cytoplasm)
   Genes: (SDH4 [YDR178W] and SDH9 [YJL045W] and SDH3 [YKL141W] and SDH2 [YLL041C]) or (SDH4 [YDR178W] and SDH3 [YKL141W] and SDH1 [YKL148C] and SDH2 [YLL041C]) or (SHH4 [YLR164W] and SDH9 [YJL045W] and SDH3 [YKL141W] and SDH2 [YLL041C])

13. fumarase (r_0451)
   fumarate + H2O <-> (S)-malate  (cytoplasm)
   Genes: FUM1 [YPL262W]

14. malate dehydrogenase (r_0713)
   (S)-malate + NAD <-> H+ + NADH + oxaloacetate  (cytoplasm)
   Genes: MDH1 [YKL085W]

15. citrate synthase (r_0300)
   acetyl-CoA + H2O + oxaloacetate -> citrate + CoA + H+  (cytoplasm)
   Genes: CIT1 [YNR001C] or CIT3 [YPR001W]

16. citrate to cis-aconitate(3-) (r_0302)
   citrate <-> cis-aconitate + H2O  (cytoplasm)
   Genes: ACO1 [YLR304C]

17. isocitrate dehydrogenase (r_2131)
   isocitrate + NADP(+) -> 2-oxoglutarate + CO2 + NADPH  (cytoplasm)
   Genes: IDP1 [YDL066W]

Genes: ACO1, CIT1, CIT3, CIT2, FUM1, IDH1, IDH2, MDH1, MDH2, MDH3, KGD2, LPD1, KGD1, KGD4, SDH4, SDH9, SDH3, SDH2, SDH1, SHH4, LSC2, LSC1, IDP1